One subsystem of SRR9275144.asm1 (Gibbons-Lab/2021_microbiome_course_data), a genome-scale metabolic model of an organism or community that the file does not name: 125 reactions and 104 genes.
The model file names no subsystems; reactions are grouped by the subsystem or pathway that their identifiers have in BiGG, VMH, KEGG or MetaCyc, so a group may be only a fragment of its pathway.

- Chorismate + L-Glutamine → 4-amino-4-deoxychorismate + L-Glutamate in the cytosol. 4-amino-4-deoxychorismate synthase (EC 2.6.1.85), encoded by k141_15_32 or k141_83_8 or (k141_15_32 and k141_15_33) or (k141_15_32 and k141_83_8).
- 4-amino-4-deoxychorismate → 4-Aminobenzoate + H+ + Pyruvate in the cytosol. 4-aminobenzoate synthase (EC 4.1.3.38), encoded by k141_15_32 or k141_83_8.
- 4-Aminobenzoate + 6-hydroxymethyl-dihydropterin pyrophosphate → Dihydropteroate + Diphosphate in the cytosol. Dihydropteroate synthase (EC 2.5.1.15), encoded by k141_93_55.
- ATP + Dihydropteroate + L-Glutamate → ADP + 7,8-Dihydrofolate + H+ + Phosphate in the cytosol. Dihydrofolate synthase (EC 6.3.2.12, 6.3.2.17), encoded by k141_83_129.
- 7,8-Dihydrofolate + H+ + NADPH ⇌ NADP+ + 5,6,7,8-Tetrahydrofolate in the cytosol. Dihydrofolate reductase (EC 1.5.1.3), encoded by k141_56_266 or k141_56_267 or k141_57_56.
- Glyceraldehyde 3-phosphate + H+ + Pyruvate → CO2 + 1-deoxy-D-xylulose 5-phosphate in the cytosol. 1-deoxy-D-xylulose 5-phosphate synthase (EC 2.2.1.7), encoded by k141_44_19 or k141_56_89.
- 1-deoxy-D-xylulose 5-phosphate + H+ + NADPH → 2-C-methyl-D-erythritol 4-phosphate + NADP+ in the cytosol. 1-deoxy-D-xylulose reductoisomerase (EC 1.1.1.267), encoded by k141_63_35.
- 2-C-methyl-D-erythritol 4-phosphate + CTP + H+ → 4-(cytidine 5'-diphospho)-2-C-methyl-D-erythritol + Diphosphate in the cytosol. 2-C-methyl-D-erythritol 4-phosphate cytidylyltransferase (EC 2.7.7.60), encoded by k141_63_22 or k141_93_15.
- 4-(cytidine 5'-diphospho)-2-C-methyl-D-erythritol + ATP → 2-phospho-4-(cytidine 5'-diphospho)-2-C-methyl-D-erythritol + ADP + H+ in the cytosol. 4-(cytidine 5'-diphospho)-2-C-methyl-D-erythritol kinase (EC 2.7.1.148), encoded by k141_30_6.
- 2-phospho-4-(cytidine 5'-diphospho)-2-C-methyl-D-erythritol → 2-C-methyl-D-erythritol 2,4-cyclodiphosphate + CMP in the cytosol. 2-C-methyl-D-erythritol 2,4-cyclodiphosphate synthase (EC 4.6.1.12), encoded by k141_63_22.
- 2-C-methyl-D-erythritol 2,4-cyclodiphosphate + NADH → 1-hydroxy-2-methyl-2-(E)-butenyl 4-diphosphate + H2O + NAD+ in the cytosol. 2C-methyl-D-erythritol 2,4 cyclodiphosphate dehydratase, encoded by k141_48_16.
- 1-hydroxy-2-methyl-2-(E)-butenyl 4-diphosphate + H+ + NADH → Dimethylallyl diphosphate + H2O + NAD+ in the cytosol. 1-hydroxy-2-methyl-2-(E)-butenyl 4-diphosphate reductase (dmpp) (EC 1.17.1.2), encoded by k141_56_253 or k141_85_4.
- Dimethylallyl diphosphate + Isopentenyl diphosphate → Geranyl diphosphate + Diphosphate in the cytosol. Dimethylallyltranstransferase (EC 2.5.1.1), encoded by k141_26_30 or k141_56_256.
- Geranyl diphosphate + Isopentenyl diphosphate → Farnesyl diphosphate + Diphosphate in the cytosol. Geranyltranstransferase (EC 2.5.1.10), encoded by k141_26_30 or k141_53_13 or k141_56_256.
- Farnesyl diphosphate + 5 Isopentenyl diphosphate → All-trans-Octaprenyl diphosphate + 5 Diphosphate in the cytosol. Octaprenyl pyrophosphate synthase (EC 2.5.1.90), encoded by k141_26_30.
- Farnesyl diphosphate + 8 Isopentenyl diphosphate + H+ → 8 Diphosphate + Undecaprenyl diphosphate in the cytosol. Undecaprenyl diphosphate synthase (EC 2.5.1.31), encoded by k141_53_13 or (k141_26_30 and k141_53_13).
- 1-hydroxy-2-methyl-2-(E)-butenyl 4-diphosphate + H+ + NADH → H2O + Isopentenyl diphosphate + NAD+ in the cytosol. 1-hydroxy-2-methyl-2-(E)-butenyl 4-diphosphate reductase (ipdp) (EC 1.17.1.2), encoded by k141_85_4.
- 1-deoxy-D-xylulose 5-phosphate + NAD+ + O-Phospho-4-hydroxy-L-threonine → CO2 + 2 H2O + H+ + NADH + Pyridoxine 5'-phosphate + Phosphate in the cytosol. Pyridoxine 5'-phosphate synthase, encoded by k141_87_16 or k141_93_20 or (k141_87_16 and k141_93_20).
- O2 + Pyridoxine 5'-phosphate → Hydrogen peroxide + Pyridoxal 5'-phosphate in the cytosol. Pyridoxine 5'-phosphate oxidase (EC 1.4.3.5), encoded by k141_63_64.
- D-Alanine + Pyridoxal 5'-phosphate → Pyridoxamine 5'-phosphate + Pyruvate in the cytosol. D-alanine transaminase, encoded by k141_23_113 or k141_35_83.
- H2O + O2 + Pyridoxamine 5'-phosphate → Hydrogen peroxide + Ammonium + Pyridoxal 5'-phosphate in the cytosol. Pyridoxamine 5'-phosphate oxidase (EC 1.4.3.5), encoded by k141_63_64.
- L-Alanine + Pyridoxal 5'-phosphate → Pyridoxamine 5'-phosphate + Pyruvate in the cytosol. Alanine transaminase, encoded by k141_23_113 or k141_35_83.
- H2O + Pyridoxal 5'-phosphate → Phosphate + Pyridoxal in the cytosol. Pyridoxal 5-phosphate phosphatase (EC 3.1.3.74), encoded by k141_23_20.
- H2O + Pyridoxine 5'-phosphate → Phosphate + Pyridoxine in the cytosol. Pyridoxine 5-phosphate phosphatase (EC 3.1.3.74), encoded by k141_23_20.
- ATP + Pyridoxine → ADP + H+ + Pyridoxine 5'-phosphate in the cytosol. Pyridoxine kinase (EC 2.7.1.35), encoded by k141_53_18.
- NAD+ + Pyridoxine 5'-phosphate → H+ + NADH + Pyridoxal 5'-phosphate in the cytosol. Pyridoxine 5'-phosphate oxidase (anaerboic, no gene assigned.
- ATP + L-Cysteine + 1-deoxy-D-xylulose 5-phosphate + L-Tyrosine → 4-Hydroxy-benzyl alcohol + 4-Methyl-5-(2-phosphoethyl)-thiazole + L-Alanine + AMP + CO2 + H2O + H+ + Diphosphate in the cytosol. Thiazole phosphate synthesis, encoded by k141_47_40 or k141_57_81 or k141_86_21 or k141_86_26 or (k141_47_40 and k141_86_21) or (k141_86_21 and k141_86_22 and k141_86_26) or (k141_47_40 and k141_86_21 and k141_86_22 and k141_86_26) or (k141_86_21 and k141_86_22 and k141_86_26 and k141_86_28).
- 2-Methyl-4-amino-5-hydroxymethylpyrimidine diphosphate + 4-Methyl-5-(2-phosphoethyl)-thiazole + H+ → Diphosphate + Thiamin monophosphate in the cytosol. Thiamine-phosphate diphosphorylase (EC 2.5.1.3), encoded by k141_50_26 or k141_86_27.
- ATP + Thiamin monophosphate → ADP + Thiamine diphosphate in the cytosol. Thiamine-phosphate kinase (EC 2.7.4.16), encoded by k141_65_12.
- 2-Oxoglutarate + H+ + Thiamine diphosphate → CO2 + Succinate semialdehyde-thiamin diphosphate anion in the cytosol. 2-oxoglutarate decarboxylase (EC 4.1.1.71), encoded by k141_58_128.
- Isochorismate + Succinate semialdehyde-thiamin diphosphate anion → 2-Succinyl-6-hydroxy-2,4-cyclohexadiene-1-carboxylate + Pyruvate + Thiamine diphosphate in the cytosol. 2-succinyl-6-hydroxy-2,4-cyclohexadiene 1-carboxylate synthase, encoded by k141_58_128.
- 2-Succinyl-6-hydroxy-2,4-cyclohexadiene-1-carboxylate → H2O + O-Succinylbenzoate in the cytosol. O-succinylbenzoate-CoA synthase (EC 4.2.1.113), no gene assigned.
- ATP + CoA + O-Succinylbenzoate → AMP + Diphosphate + O-Succinylbenzoyl-CoA in the cytosol. O-succinylbenzoate-CoA ligase (EC 6.2.1.26), encoded by k141_130_104.
- H+ + O-Succinylbenzoyl-CoA → 1,4-dihydroxy-2-napthoyl-CoA + H2O in the cytosol. 1,4-dihydroxy-2-napthoyl-CoA synthase, encoded by k141_58_127.
- 1,4-dihydroxy-2-napthoyl-CoA + H2O → CoA + 1,4-Dihydroxy-2-naphthoate + H+ in the cytosol. 1,4-dihydroxy-2-napthoyl-CoA thioesterase, no gene assigned.
- O-Succinylbenzoyl-CoA → CoA + 1,4-Dihydroxy-2-naphthoate in the cytosol. Naphthoate synthase (EC 4.1.3.36), encoded by k141_58_127.
- H2O + Thiamine diphosphate → H+ + Phosphate + Thiamin monophosphate in the cytosol. Thiamin pyrophosphatase (EC 3.6.1.-, 3.6.1.15), encoded by k141_53_264.
- L-Alanine + H+ + Pimeloyl-CoA ⇌ 8-Amino-7-oxononanoate + CO2 + CoA in the cytosol. 8-amino-7-oxononanoate synthase (EC 2.3.1.47), encoded by k141_130_161 or k141_49_13 or k141_53_101.
- 8-Amino-7-oxononanoate + S-Adenosyl-L-methionine ⇌ S-Adenosyl-4-methylthio-2-oxobutanoate + 7,8-Diaminononanoate in the cytosol. Adenosylmethionine-8-amino-7-oxononanoate transaminase (EC 2.6.1.62), encoded by k141_130_160.
- ATP + CO2 + 7,8-Diaminononanoate → ADP + Dethiobiotin + 3 H+ + Phosphate in the cytosol. Dethiobiotin synthase (EC 6.3.3.3), encoded by k141_130_164.
- L-Cysteine + Dethiobiotin ⇌ L-Alanine + Biotin + 2 H+ in the cytosol. Biotin synthase (ala-L producing), encoded by k141_130_159.
- Dethiobiotin + 2 Sulfur ⇌ Biotin + Hydrogen sulfide in the cytosol. Biotin synthase (EC 2.8.1.6), encoded by k141_130_159 or k141_57_82.
- S-Adenosyl-L-methionine + Dethiobiotin + Sulfur → Biotin + 5'-Deoxyadenosine + H+ + L-Methionine in the cytosol. Biotin synthase (EC 2.8.1.6), encoded by k141_130_159.
- 5'-Deoxyadenosine + H2O → 5'-deoxyribose + Adenine in the cytosol. 5'-deoxyadenosine nuclosidase, encoded by k141_53_82.
- 2 S-Adenosyl-L-methionine + Dethiobiotin + Sulfur → Biotin + 2 5'-Deoxyadenosine + 2 L-Methionine in the cytosol. DTBTST, encoded by k141_130_159.
- ATP + L-Glutamate + TRNA (Glu) → AMP + L-Glutamyl-tRNA(Glu) + Diphosphate in the cytosol. Glutamyl-tRNA synthetase (EC 6.1.1.17, 6.1.1.24), encoded by k141_125_11 or k141_50_72.
- L-Glutamyl-tRNA(Glu) + H+ + NADPH → L-Glutamate 1-semialdehyde + NADP+ + TRNA (Glu) in the cytosol. Glutamyl-tRNA reductase (EC 1.2.1.70), no gene assigned.
- L-Glutamate 1-semialdehyde ⇌ 5-Amino-4-oxopentanoate in the cytosol. Glutamate-1-semialdehyde aminotransferase (EC 5.4.3.8), no gene assigned.
- 2 5-Amino-4-oxopentanoate → 2 H2O + H+ + Porphobilinogen in the cytosol. Porphobilinogen synthase (EC 4.2.1.24), no gene assigned.
- H2O + 4 Porphobilinogen → Hydroxymethylbilane + 4 Ammonium in the cytosol. Hydroxymethylbilane synthase (EC 2.5.1.61, 4.3.1.8), no gene assigned.
- Hydroxymethylbilane → H2O + Uroporphyrinogen III in the cytosol. Uroporphyrinogen-III synthase (EC 4.2.1.75), encoded by k141_44_9.
- 2 S-Adenosyl-L-methionine + Uroporphyrinogen III → 2 S-Adenosyl-L-homocysteine + Dihydrosirohydrochlorin + H+ in the cytosol. Uroporphyrinogen methyltransferase (EC 2.1.1.107), encoded by k141_44_9.
- Dihydrosirohydrochlorin + NAD+ → H+ + NADH + Sirohydrochlorin in the cytosol. Sirohydrochlorin dehydrogenase (NAD) (EC 1.3.1.76), encoded by k141_44_9.
- Fe2+ + Sirohydrochlorin → 3 H+ + Siroheme in the cytosol. Sirohydrochlorin ferrochelatase (EC 4.99.1.4), encoded by k141_44_9.
- 4 H+ + Uroporphyrinogen III → 4 CO2 + Coproporphyrinogen III in the cytosol. Uroporphyrinogen decarboxylase (uroporphyrinogen III) (EC 4.1.1.37), no gene assigned.
- Coproporphyrinogen III + 2 H+ + O2 → 2 CO2 + 2 H2O + Protoporphyrinogen IX in the cytosol. Coproporphyrinogen oxidase (O2 required) (EC 1.3.3.3), encoded by k141_88_83.
- 1.5 O2 + Protoporphyrinogen IX → 3 H2O + Protoporphyrin in the cytosol. Protoporphyrinogen oxidase (aerobic) (EC 1.3.3.4), encoded by k141_53_10.
- Fe2+ + Protoporphyrin → 2 H+ + Protoheme in the cytosol. Ferrochelatase (EC 4.99.1.1), no gene assigned.
- 2 S-Adenosyl-L-methionine + Coproporphyrinogen III → 2 CO2 + 2 5'-Deoxyadenosine + 2 L-Methionine + Protoporphyrinogen IX in the cytosol. Oxygen Independent coproporphyrinogen-III oxidase (EC 1.3.98.3, 1.3.99.22), encoded by k141_88_83.
- L-Glutamate + 2-Oxo-3-hydroxy-4-phosphobutanoate ⇌ 2-Oxoglutarate + O-Phospho-4-hydroxy-L-threonine in the cytosol. O-Phospho-4-hydroxy-L-threonine:2-oxoglutarate aminotransferase (EC 2.6.1.52), encoded by k141_23_13.
- 2-Oxoglutarate + H+ + Isochorismate → 2-succinyl-5-enolpyruvyl-6-hydroxy-3-cyclohexene-1-carboxylate + CO2 in the cytosol. 2-succinyl-5-enolpyruvyl-6-hydroxy-3-cyclohexene-1-carboxylate synthase (EC 2.2.1.9), encoded by k141_58_128.
- 2-succinyl-5-enolpyruvyl-6-hydroxy-3-cyclohexene-1-carboxylate → 2-Succinyl-6-hydroxy-2,4-cyclohexadiene-1-carboxylate + Pyruvate in the cytosol. 2-succinyl-6-hydroxy-2,4-cyclohexadiene 1-carboxylate synthase (EC 4.2.99.20), encoded by k141_58_128.
- H2O + O-Phospho-4-hydroxy-L-threonine → 4-Hydroxy-L-threonine + Phosphate in the cytosol. 4-Hydroxy-L-threonine synthase (EC 4.2.3.1), encoded by k141_73_39.
- 4-Hydroxy-L-threonine + ATP → ADP + H+ + O-Phospho-4-hydroxy-L-threonine in the cytosol. 4-Hydroxy-L-threonine kinase (EC 2.7.1), no gene assigned.
- Adenosyl cobinamide + ATP → Adenosyl cobinamide phosphate + ADP + H+ in the cytosol. Adenosyl cobinamide kinase (EC 2.7.1.156), encoded by k141_49_28.
- 2-Demethylmenaquinol 8 + S-Adenosyl-L-methionine → S-Adenosyl-L-homocysteine + H+ + Menaquinol 8 in the cytosol. S-adenosylmethione:2-demthylmenaquinole methyltransferase (menaquinone 8) (EC 2.1.1.163), encoded by k141_107_79.
- 5-amino-1-(5-phospho-D-ribosyl)imidazole + H2O + NAD+ → 4-Amino-2-methyl-5-phosphomethylpyrimidine + 2 Formate + 3 H+ + NADH in the cytosol. 4-amino-2-methyl-5-phosphomethylpyrimidine synthetase, encoded by k141_86_25.
- 4-Amino-2-methyl-5-phosphomethylpyrimidine + ATP → 2-Methyl-4-amino-5-hydroxymethylpyrimidine diphosphate + ADP in the cytosol. Phosphomethylpyrimidine kinase (EC 2.7.4.7), encoded by k141_50_26 or k141_53_18.
- L-Aspartate + H+ → Beta-Alanine + CO2 in the cytosol. Aspartate 1-decarboxylase (EC 4.1.1.11, 4.1.1.15), encoded by k141_50_127 or k141_79_57.
- Beta-Alanine + ATP + (R)-Pantoate → AMP + H+ + (R)-Pantothenate + Diphosphate in the cytosol. Pantothenate synthase (EC 6.3.2.1), encoded by k141_79_58.
- L-Aspartate + Ubiquinone-8 → H+ + Iminoaspartate + Ubiquinol-8 in the cytosol. L-aspartate oxidase, encoded by k141_53_231.
- Dihydroxyacetone phosphate + Iminoaspartate → 2 H2O + Phosphate + Quinolinate in the cytosol. Quinolinate synthase (EC 2.5.1.72), encoded by k141_53_262.
- 2 H+ + 5-Phospho-alpha-D-ribose 1-diphosphate + Quinolinate → CO2 + Nicotinate D-ribonucleotide + Diphosphate in the cytosol. Nicotinate-nucleotide diphosphorylase (carboxylating) (EC 2.4.2.19), encoded by k141_58_35.
- L-Aspartate + Menaquinone 8 → H+ + Iminoaspartate + Menaquinol 8 in the cytosol. L-aspartate oxidase, encoded by k141_53_231.
- L-Aspartate + Fumarate → H+ + Iminoaspartate + Succinate in the cytosol. L-aspartate oxidase (EC 1.5.99), encoded by k141_53_231.
- L-Aspartate + O2 → Hydrogen peroxide + H+ + Iminoaspartate in the cytosol. L-aspartate oxidase (EC 1.4.3.16), encoded by k141_53_231.
- ATP + CoA + Pimelate → AMP + Pimeloyl-CoA + Diphosphate in the cytosol. 6-carboxyhexanoate-CoA ligase (EC 6.2.1.14), no gene assigned.
- D-Ribulose 5-phosphate → 3,4-dihydroxy-2-butanone 4-phosphate + Formate in the cytosol. 3,4-Dihydroxy-2-butanone-4-phosphate synthase (EC 4.1.99.12), encoded by k141_13_20 or k141_57_71.
- 4-(1-D-Ribitylamino)-5-aminouracil + 3,4-dihydroxy-2-butanone 4-phosphate → 6,7-Dimethyl-8-(1-D-ribityl)lumazine + 2 H2O + Phosphate in the cytosol. Riboflavin synthase (EC 2.5.1.78, 2.5.1.9), encoded by k141_130_106 or k141_130_2 or (k141_130_106 and k141_130_2).
- 2 6,7-Dimethyl-8-(1-D-ribityl)lumazine → 4-(1-D-Ribitylamino)-5-aminouracil + Riboflavin C17H20N4O6 in the cytosol. Riboflavin synthase (EC 2.5.1.9), encoded by k141_130_106 or k141_130_2 or (k141_130_106 and k141_130_2).
- ATP + Riboflavin C17H20N4O6 → ADP + FMN C17H19N4O9P + H+ in the cytosol. Riboflavin kinase (EC 2.7.1.26), encoded by k141_26_118.
- ATP + FMN C17H19N4O9P + H+ → FAD + Diphosphate in the cytosol. FMN adenylyltransferase (EC 2.7.7.2), encoded by k141_26_118.
- FMN C17H19N4O9P + H+ + NADPH → Reduced FMN + NADP+ in the cytosol. FMN reductase (EC 1.5.1.-, 1.5.1.38, 1.5.1.39), no gene assigned.
- 2,3-dihydroxybenzoylserine + H2O → 2,3-Dihydroxybenzoate + L-Serine in the cytosol. 2 3 dihydroxybenzoylserine hydrolase, no gene assigned.
- 2,3-Dihydro-2,3-dihydroxybenzoate + NAD+ ⇌ 2,3-Dihydroxybenzoate + H+ + NADH in the cytosol. 2,3-dihydro-2,3-dihydroxybenzoate dehydrogenase (EC 1.3.1.28), encoded by k141_57_56.
- ATP + 1-deoxy-D-xylulose → ADP + 1-deoxy-D-xylulose 5-phosphate + H+ in the cytosol. 1-Deoxy-D-xylulose kinase (EC 2.7.1), encoded by k141_50_59.
- D-Erythrose 4-phosphate + H2O + NAD+ ⇌ 4-Phospho-D-erythronate + 2 H+ + NADH in the cytosol. Erythrose 4-phosphate dehydrogenase (EC 1.2.1.72), encoded by k141_129_50.
- 4-Phospho-D-erythronate + NAD+ ⇌ H+ + NADH + 2-Oxo-3-hydroxy-4-phosphobutanoate in the cytosol. Erythronate 4-phosphate (4per) dehydrogenase (EC 1.1.1.290), encoded by k141_53_175 or k141_96_5.
- ATP + GDP → AMP + H+ + Guanosine 3',5'-bis(diphosphate) in the cytosol. GDP diphosphokinase (EC 2.7.6.5), encoded by k141_130_146 or k141_56_230.
- H2O + Guanosine 3',5'-bis(diphosphate) → GDP + Diphosphate in the cytosol. Guanosine-3',5'-bis(diphosphate) 3'-diphosphatase (EC 3.1.7.2), encoded by k141_56_230 or k141_94_21.
- Oxidized glutathione + H+ + NADPH ⇌ 2 Reduced glutathione + NADP+ in the cytosol. Glutathione oxidoreductase (EC 1.8.1.7), encoded by k141_58_132.
- Reduced glutathione + H2O → Cys Gly + L-Glutamate in the periplasm. Glutathione hydralase (periplasmic) (EC 3.4.19.13), no gene assigned.
- GTP + H2O → 2-Amino-4-hydroxy-6-(erythro-1,2,3-trihydroxypropyl)dihydropteridine triphosphate + Formate + H+ in the cytosol. GTP cyclohydrolase I (EC 3.5.4.16), encoded by k141_93_7.
- 2-Amino-4-hydroxy-6-(erythro-1,2,3-trihydroxypropyl)dihydropteridine triphosphate + H2O → Dihydroneopterin monophosphate + H+ + Diphosphate in the cytosol. Dihydroneopterin triphosphate pyrophosphatase (EC 3.6.1.67), encoded by k141_40_71 or k141_47_69 or k141_73_2 or k141_79_54.
- Dihydroneopterin monophosphate + H2O → Dihydroneopterin + Phosphate in the cytosol. Dihydroneopterin monophosphate dephosphorylase (EC 3.6.1.-), encoded by k141_40_71 or k141_73_2.
- Dihydroneopterin ⇌ 6-hydroxymethyl dihydropterin + Glycolaldehyde in the cytosol. Dihydroneopterin aldolase reversible (EC 4.1.2.25), encoded by k141_23_105 or k141_88_67.
- 6-hydroxymethyl dihydropterin + ATP → 6-hydroxymethyl-dihydropterin pyrophosphate + AMP + H+ in the cytosol. 6-hydroxymethyl-dihydropterin pyrophosphokinase (EC 2.7.6.3), encoded by k141_53_289 or k141_93_55.
- GTP + 3 H2O → 2,5-Diamino-6-(ribosylamino)-4-(3H)-pyrimidinone 5'-phosphate + Formate + 2 H+ + Diphosphate in the cytosol. GTP cyclohydrolase II (25drapp) (EC 3.5.4.25), encoded by k141_13_20.
- 2,5-Diamino-6-(ribosylamino)-4-(3H)-pyrimidinone 5'-phosphate + H2O + H+ → 5-Amino-6-(5'-phosphoribosylamino)uracil + Ammonium in the cytosol. Diaminohydroxyphosphoribosylaminopryrimidine deaminase (25drapp) (EC 3.5.4.26), encoded by k141_53_11.
- 5-Amino-6-(5'-phosphoribosylamino)uracil + H+ + NADPH → 5-Amino-6-(5'-phosphoribitylamino)uracil + NADP+ in the cytosol. 5-amino-6-(5-phosphoribosylamino)uracil reductase (EC 1.1.1.193), encoded by k141_53_11.
- 5-Amino-6-(5'-phosphoribitylamino)uracil + H2O → 4-(1-D-Ribitylamino)-5-aminouracil + Phosphate in the cytosol. Pyrimidine phosphatase (EC 3.1.3.-, 3.1.3.104), encoded by k141_101_46 or k141_87_21 or (k141_130_106 and k141_130_2).
- ATP + GTP → AMP + Guanosine 3'-diphosphate 5'-triphosphate + H+ in the cytosol. GTP diphosphokinase (EC 2.7.6.5), encoded by k141_130_146 or k141_56_230.
- Guanosine 3'-diphosphate 5'-triphosphate + H2O → GTP + Diphosphate in the cytosol. Guanosine 3'-diphosphate 5'-triphosphate 3'-diphosphatase (EC 3.1.7.2), encoded by k141_56_230 or k141_94_21.
- Guanosine 3'-diphosphate 5'-triphosphate + H2O → H+ + Phosphate + Guanosine 3',5'-bis(diphosphate) in the cytosol. Guanosine-5'-triphosphate,3'-diphosphate diphosphatase (EC 3.6.1.11, 3.6.1.40), encoded by k141_40_38.
- 4-Methyl-5-(2-hydroxyethyl)-thiazole + ATP → 4-Methyl-5-(2-phosphoethyl)-thiazole + ADP + H+ in the cytosol. Hydroxyethylthiazole kinase (EC 2.7.1.50), encoded by k141_57_81 or k141_86_27 or k141_93_16.
- 4-Amino-5-hydroxymethyl-2-methylpyrimidine + ATP → 4-Amino-2-methyl-5-phosphomethylpyrimidine + ADP + H+ in the cytosol. Hydroxymethylpyrimidine kinase (ATP) (EC 2.7.1.49), encoded by k141_50_26.
- Chorismate ⇌ Isochorismate in the cytosol. Isochorismate synthase (EC 5.4.4.2), encoded by k141_58_128 or k141_58_129.
- H2O + Isochorismate → 2,3-Dihydro-2,3-dihydroxybenzoate + Pyruvate in the cytosol. Isochorismatase (EC 3.3.2.1), no gene assigned.
- 3-Methyl-2-oxobutanoate + H2O + 5,10-Methylenetetrahydrofolate → 2-Dehydropantoate + 5,6,7,8-Tetrahydrofolate in the cytosol. 3-methyl-2-oxobutanoate hydroxymethyltransferase (EC 2.1.2.11), encoded by k141_130_130.
- 2-Dehydropantoate + H+ + NADPH → NADP+ + (R)-Pantoate in the cytosol. 2-dehydropantoate 2-reductase (EC 1.1.1.169), encoded by k141_94_4.
- H2O + NAD+ → AMP + 2 H+ + NMN in the cytosol. NAD diphosphatase (EC 3.6.1.22, 3.6.1.9), encoded by k141_23_76 or k141_79_54.
- ATP + H+ + NMN → NAD+ + Diphosphate in the cytosol. Nicotinamide-nucleotide adenylyltransferase (EC 2.7.7.1, 2.7.7.18), encoded by k141_63_26.
- H2O + NMN → Ammonium + Nicotinate D-ribonucleotide in the cytosol. Nicotinamide-nucleotide amidase (EC 3.5.1.42), encoded by k141_23_50.
- ATP + NAD+ → ADP + H+ + NADP+ in the cytosol. NAD kinase (EC 2.7.1.23), encoded by k141_93_21.
- ATP + Deamino-NAD+ + Ammonium → AMP + H+ + NAD+ + Diphosphate in the cytosol. NAD synthase (nh3) (EC 6.3.1.5, 6.3.5.1), encoded by k141_58_25.
- D-4'-Phosphopantothenate + CTP + L-Cysteine → N-((R)-4-Phosphopantothenoyl)-L-cysteine + CMP + H+ + Diphosphate in the cytosol. Phosphopantothenate-cysteine ligase (EC 6.3.2.5), encoded by k141_79_67.
- N-((R)-4-Phosphopantothenoyl)-L-cysteine + H+ → CO2 + Pantetheine 4'-phosphate in the cytosol. Phosphopantothenoylcysteine decarboxylase (EC 4.1.1.36), encoded by k141_79_67.
- ATP + H+ + Pantetheine 4'-phosphate → Dephospho-CoA + Diphosphate in the cytosol. Pantetheine-phosphate adenylyltransferase (EC 2.7.7.3), encoded by k141_26_53.
- ATP + Dephospho-CoA → ADP + CoA + H+ in the cytosol. Dephospho-CoA kinase (EC 2.7.1.24), encoded by k141_98_48.
- ATP + Pyridoxamine → ADP + H+ + Pyridoxamine 5'-phosphate in the cytosol. Pyridoxamine kinase (EC 2.7.1.35), encoded by k141_53_18.
- ATP + N Ribosylnicotinamide → ADP + H+ + NMN in the cytosol. Ribosylnicotinamide kinase (EC 2.7.1.22), no gene assigned.
- H+ + L-Threonine O-3-phosphate → D-1-Aminopropan-2-ol O-phosphate + CO2 in the cytosol. L threonine phosphate decarboxylase (EC 4.1.1.81), encoded by k141_109_12 or k141_53_74.
- S-Adenosyl-L-methionine + NADPH + L-Tyrosine → P-Cresol + 5'-Deoxyadenosine + Dehydroglycine + H+ + L-Methionine + NADP+ in the cytosol. Tyrosine lyase (EC 4.1.99.19), encoded by k141_86_26.
- 2 [4Fe-4S] iron-sulfur cluster + Hydrogen peroxide + 2 H+ → 2 [3Fe-4S] damaged iron-sulfur cluster + 2 Iron (Fe3+) + 2 H2O in the cytosol. Iron-sulfur cluster damage (peroxide, spontaneous), spontaneous (no gene).
- [3Fe-4S] damaged iron-sulfur cluster + Fe2+ → [4Fe-4S] iron-sulfur cluster in the cytosol. Iron-sulfur cluster repair, encoded by k141_40_27.

Genes: k141_73_39, k141_53_82, k141_15_32, k141_83_8, k141_15_33, k141_49_28, k141_23_113, k141_35_83, k141_130_160, k141_107_79, k141_86_25, k141_130_161, k141_49_13, k141_53_101, k141_53_11, k141_50_127, k141_79_57, k141_53_231, k141_130_159, k141_57_82, k141_30_6, k141_88_83, k141_13_20, k141_57_71, k141_130_164, k141_57_56, k141_56_266, k141_56_267, k141_83_129, k141_58_127, k141_23_105, k141_88_67, k141_93_55, k141_26_30, k141_56_256, k141_56_253, k141_85_4, k141_40_71, k141_73_2, k141_47_69, k141_79_54, k141_98_48, k141_94_4, k141_63_35, k141_44_19, k141_56_89, k141_50_59, k141_129_50, k141_40_27, k141_26_118, k141_130_146, k141_56_230, k141_94_21, k141_125_11, k141_50_72, k141_53_13, k141_58_132, k141_93_7, k141_40_38, k141_57_81, k141_86_27, k141_93_16, k141_50_26, k141_53_289, k141_58_128, k141_58_129, k141_48_16, k141_63_22, k141_93_15, k141_130_130, k141_23_76, k141_93_21, k141_58_25, k141_63_26, k141_23_50, k141_58_35, k141_23_13, k141_79_58, k141_63_64, k141_87_16, k141_93_20, k141_23_20, k141_53_175, k141_96_5, k141_101_46, k141_87_21, k141_130_106, k141_130_2, k141_53_18, k141_79_67, k141_53_10, k141_26_53, k141_53_262, k141_44_9, k141_130_104, k141_53_264, k141_109_12, k141_53_74, k141_47_40, k141_86_21, k141_86_26, k141_86_22, k141_86_28, k141_65_12

Subsystem: Cofactor and Prosthetic Group Biosynthesis